adenosine nucleotides degradation II in an organism or community that the file does not name
Subsystem of output_orthofinder_from_HS (PaulineGHG/aucomana), a genome-scale metabolic model of an organism or community that the file does not name. It holds 5 reactions and 9 genes.

- AMP + H2O → adenosine + phosphate in the cytosol. UDP-sugar hydrolase/5'-nucleotidase, encoded by (c3311) or (c0600) or (c5454) or (c2832).
- adenosine + H+ + H2O → inosine + ammonium in the cytosol. adenosine deaminase, encoded by c2015.
- inosine + phosphate ⇌ hypoxanthine + α-D-ribose-1-phosphate in the cytosol. purine nucleoside phosphorylase, encoded by c5468.
- hypoxanthine + NAD+ + H2O → xanthine + NADH + H+ in the cytosol. xanthine dehydrogenase, encoded by (c3444) or (c3445) or (c3446).
- xanthine + H2O + NAD+ ⇌ urate + NADH + H+ in the cytosol. xanthine dehydrogenase, encoded by (c3444) or (c3445) or (c3446).

Genes: c2015, c3311, c0600, c5454, c2832, c5468, c3444, c3445, c3446